2-Oxocarboxylic acid metabolism - Streptococcus pyogenes MGAS15252 (serotype M59)
KEGG pathway stg01210
Organism: Streptococcus pyogenes MGAS15252 (serotype M59) (Prokaryotes > Bacteria > Bacilli > Streptococcus)
Genes are placed on KEGG's reference pathway by orthology. The organism may not use every step.
Class: Pathway map

## Reactions
3-Methyl-2-oxobutanoic acid <=> L-Valine. L-Valine + 2-Oxoglutarate <=> 3-Methyl-2-oxobutanoic acid + L-Glutamate (R01214, EC 2.6.1.42). Catalysed by branched-chain amino acid aminotransferase: bcaT (MGAS15252_0739).
(S)-3-Methyl-2-oxopentanoic acid <=> L-Isoleucine. L-Isoleucine + 2-Oxoglutarate <=> (S)-3-Methyl-2-oxopentanoic acid + L-Glutamate (R02199, EC 2.6.1.42). Catalysed by branched-chain amino acid aminotransferase: bcaT.
2-Oxoglutarate <=> L-Glutamate. L-Alanine + 2-Oxoglutarate <=> Pyruvate + L-Glutamate (R00258, EC 2.6.1.2). Catalysed by alanine-synthesizing transaminase: MGAS15252_1359.
2-Oxoglutarate => Succinyl-CoA. 2-Oxoglutarate + CoA + NAD+ <=> Succinyl-CoA + CO2 + NADH + H+ (R08549, EC 1.2.1.105). Catalysed by dihydrolipoyl dehydrogenase: acoL (MGAS15252_0782).
2-Oxoadipate => Glutaryl-CoA. 2-Oxoadipate + CoA + NAD+ <=> Glutaryl-CoA + CO2 + NADH + H+ (R01933, EC 1.2.1.-). Catalysed by dihydrolipoyl dehydrogenase: acoL.
Pyruvate => Acetyl-CoA. Pyruvate + CoA + NAD+ <=> Acetyl-CoA + CO2 + NADH + H+ (R00209, EC 1.2.1.104). Catalysed by pyruvate dehydrogenase E1 component subunit alpha: acoA (MGAS15252_0778); pyruvate dehydrogenase E1 component subunit beta: acoB (MGAS15252_0779); dihydrolipoyl dehydrogenase: acoL; pyruvate dehydrogenase E2 component (dihydrolipoyllysine-residue acetyltransferase): acoC (MGAS15252_0780).
3-Methyl-2-oxobutanoic acid => 2-Methylpropanoyl-CoA. 3-Methyl-2-oxobutanoic acid + CoA + NAD+ <=> 2-Methylpropanoyl-CoA + CO2 + NADH + H+ (R01210, EC 1.2.1.25). Catalysed by dihydrolipoyl dehydrogenase: acoL.
2-Oxobutanoate <=> (S)-2-Aminobutanoate. (S)-2-Aminobutanoate + 2-Oxoglutarate <=> 2-Oxobutanoate + L-Glutamate (R10991, EC 2.6.1.42). Catalysed by branched-chain amino acid aminotransferase: bcaT.
(S)-3-Methyl-2-oxopentanoic acid => (S)-2-Methylbutanoyl-CoA. (S)-3-Methyl-2-oxopentanoic acid + CoA + NAD+ <=> (S)-2-Methylbutanoyl-CoA + CO2 + NADH + H+ (R03171, EC 1.2.1.25). Catalysed by dihydrolipoyl dehydrogenase: acoL.
4-Methyl-2-oxopentanoate <=> L-Leucine. L-Leucine + 2-Oxoglutarate <=> 4-Methyl-2-oxopentanoate + L-Glutamate (R01090, EC 2.6.1.42). Catalysed by branched-chain amino acid aminotransferase: bcaT.
4-Methyl-2-oxopentanoate => 3-Methylbutanoyl-CoA. 4-Methyl-2-oxopentanoate + CoA + NAD+ <=> 3-Methylbutanoyl-CoA + CO2 + NADH + H+ (R01651, EC 1.2.1.25). Catalysed by dihydrolipoyl dehydrogenase: acoL.
Links 2-Oxo-5-methylthiopentanoic acid and Homomethionine. 2-Oxo-5-methylthiopentanoic acid + L-Amino acid <=> Homomethionine + 2-Oxo acid (R08622, EC 2.6.1.-). Catalysed by branched-chain amino acid aminotransferase: bcaT.
Links 2-Oxo-6-methylthiohexanoic acid and Dihomomethionine. 2-Oxo-6-methylthiohexanoic acid + L-Amino acid <=> Dihomomethionine + 2-Oxo acid (R08626, EC 2.6.1.-). Catalysed by branched-chain amino acid aminotransferase: bcaT.

## Modules complete in this genome
Pyruvate oxidation, pyruvate => acetyl-CoA (M00307)
